Purine metabolism in Bartonella clarridgeiae (strain CIP 104772 / 73)
Subsystem of Path2Models BMID000000141589, a genome-scale metabolic model of Bartonella clarridgeiae (strain CIP 104772 / 73). It holds 63 reactions and 68 genes.
The model assigns no subsystems; reactions are grouped by the KEGG pathway of their KEGG reaction, so a group may be only a fragment of its pathway. Arrows are two-way because the pipeline did not curate directions.

1. ATP:D-ribose-5-phosphate diphosphotransferase (MNXR55861_i), EC 2.7.6.1
   H(+) + AMP + 5-phosphoribosyl diphosphate <-> ATP + D-ribose 5-phosphate  (intracellular)
   Genes: BARCL_0322 or MetaCyc_GC2L_333_MONOMER

2. D-Ribose 1,5-phosphomutase (MNXR55844_i), EC 5.4.2.2, 5.4.2.7
   alpha-D-ribose 1-phosphate(2-) <-> D-ribose 5-phosphate  (intracellular)
   Genes: BARCL_1146

3. 5-phosphoribosylamine:diphosphate phospho-alpha-D-ribosyltransferase (glutamate-amidating) (MNXR55597_i), EC 2.4.2.14
   H2O + L-glutamine zwitterion + 5-phosphoribosyl diphosphate <-> diphosphate(3-) + 5-phosphonato-D-ribosylaminium(1-) + L-glutamate  (intracellular)
   Genes: BARCL_0540 or MetaCyc_GC2L_556_MONOMER

4. Xanthosine-5'-phosphate:L-glutamine amido-ligase (AMP-forming) (MNXR32727_i), EC 6.3.4.1, 6.3.5.2
   H2O + 5'-xanthylate(2-) + ATP + L-glutamine zwitterion <-> 2 H(+) + diphosphate(3-) + GMP(3-) + AMP + L-glutamate  (intracellular)
   Genes: BARCL_1086 or BARCL_1325 or MetaCyc_GC2L_1132_MONOMER

5. 5'-Phosphoribosylformylglycinamide:L-glutamine amido-ligase (ADP-forming) (MNXR55855_i), EC 6.3.5.3
   H2O + ATP + L-glutamine zwitterion + N(2)-formyl-N(1)-(5-phospho-D-ribosyl)glycinamide(2-) <-> H(+) + 2-(Formamido)-N1-(5-prime-phosphoribosyl)acetamidine + ADP + L-glutamate + phosphate  (intracellular)
   Genes: BARCL_0691 or BARCL_0692 or BARCL_0693 or MetaCyc_GC2L_711_MONOMER or MetaCyc_GC2L_712_MONOMER

6. 2-(Formamido)-N1-(5-phosphoribosyl)acetamidine cyclo-ligase (ADP-forming) (MNXR55853_i), EC 6.3.3.1
   H(+) + ATP + 2-(Formamido)-N1-(5-prime-phosphoribosyl)acetamidine <-> H(+) + 5-amino-1-(5-phosphonato-D-ribosyl)imidazol-3-ium + ADP + phosphate  (intracellular)
   Genes: BARCL_0702 or MetaCyc_GC2L_722_MONOMER

7. 5-amino-1-(5-phospho-D-ribosyl)imidazole:carbon-dioxide ligase (ADP-forming) (MNXR590_i), EC 6.3.4.18
   2 H(+) + 5-carboxylatoamino-1-(5-O-phosphonato-D-ribosyl)imidazole(3-) + ADP + phosphate <-> ATP + 5-amino-1-(5-phosphonato-D-ribosyl)imidazol-3-ium + bicarbonate  (intracellular)
   Genes: BARCL_1189 or MetaCyc_GC2L_1238_MONOMER

8. 1-(5-phospho-D-ribosyl)-5-amino-4-imidazolecarboxylate carboxy-lyase (MNXR592_i), EC 4.1.1.21
   2 H(+) + 5-amino-1-(5-phosphonato-D-ribosyl)imidazole-4-carboxylate <-> CO(2) + 5-amino-1-(5-phosphonato-D-ribosyl)imidazol-3-ium  (intracellular)
   Genes: MetaCyc_GC2L_1237_MONOMER or MetaCyc_GC2L_1238_MONOMER

9. ATP:carbamate phosphotransferase (MNXR1064_i), EC 2.7.2.2
   2 H(+) + carbamoyl phosphate(2-) + ADP <-> CO(2) + NH4(+) + ATP  (intracellular)

10. Xanthosine-5'-phosphate:ammonia ligase (AMP-forming) (MNXR2788_i), EC 6.3.4.1, 6.3.5.2
   2 H(+) + diphosphate(3-) + GMP(3-) + AMP <-> NH4(+) + 5'-xanthylate(2-) + ATP  (intracellular)
   Genes: BARCL_1086 or BARCL_1325 or MetaCyc_GC2L_1132_MONOMER

11. Deoxyadenosine aminohydrolase (MNXR1403_i), EC 3.5.4.17, 3.5.4.4
   H(+) + H2O + 2'-deoxyadenosine <-> NH4(+) + 2'-deoxyinosine  (intracellular)
   Genes: MetaCyc_GC2L_204_MONOMER

12. Deoxyinosine:orthophosphate ribosyltransferase (MNXR4527_i), EC 2.4.2.1, 2.4.2.4
   hypoxanthine + 2-deoxy-alpha-D-ribose 1-phosphate(2-) <-> phosphate + 2'-deoxyinosine  (intracellular)

13. Adenosine aminohydrolase (MNXR466_i), EC 3.5.4.4
   H(+) + H2O + adenosine <-> NH4(+) + inosine  (intracellular)
   Genes: MetaCyc_GC2L_204_MONOMER

14. IMP:NAD+ oxidoreductase (MNXR3100_i), EC 1.1.1.205
   H(+) + NADH(2-) + 5'-xanthylate(2-) <-> IMP(2-) + H2O + NAD(+)  (intracellular)
   Genes: BARCL_1090 or MetaCyc_GC2L_1136_MONOMER

15. IMP:L-aspartate ligase (GDP-forming) (MNXR54990_i), EC 6.3.4.4
   H(+) + IMP(2-) + L-aspartate(1-) + GTP <-> 2 H(+) + GDP(2-) + N(6)-(1,2-dicarboxylatoethyl)-AMP(4-) + phosphate  (intracellular)
   Genes: BARCL_0225 or MetaCyc_GC2L_231_MONOMER

16. N6-(1,2-dicarboxyethyl)AMP AMP-lyase (fumarate-forming) (MNXR514_i), EC 4.3.2.2
   AMP + fumarate(2-) <-> N(6)-(1,2-dicarboxylatoethyl)-AMP(4-)  (intracellular)
   Genes: BARCL_0696 or MetaCyc_GC2L_716_MONOMER

17. 2'-Deoxyguanosine 5'-diphosphate:oxidized-thioredoxin 2'-oxidoreductase (MNXR55888_i), EC 1.17.4.1
   thioredoxin + GDP(2-) <-> thioredoxin disulfide + H2O + dGDP  (intracellular)
   Genes: BARCL_1072 or BARCL_1073

18. ATP:dGMP phosphotransferase (MNXR55214_i), EC 2.7.4.12, 2.7.4.8
   dGDP + ADP <-> ATP + dGMP(2-)  (intracellular)
   Genes: BARCL_0554

19. 2'-Deoxyguanosine 5'-triphosphate diphosphohydrolase (MNXR3894_i), EC 3.5.4.25, 3.6.1.-, 3.6.1.19, 3.6.1.23, 3.6.1.55, 3.6.1.56
   H2O + dGTP(3-) <-> H(+) + diphosphate(3-) + dGMP(2-)  (intracellular)
   Genes: BARCL_0057

20. ATP:polynucleotide adenylyltransferase (MNXR59150_i), EC 2.7.7.19, 2.7.7.48, 2.7.7.6
   ATP + A 3'-phosphopolynucleotide <-> diphosphate(3-) + A 3'-phosphopolynucleotide  (intracellular)
   Genes: BARCL_0515 or BARCL_0893 or BARCL_0894 or BARCL_0913

21. polyribonucleotide:phosphate adenylyltransferase (MNXR59152_i), EC 2.7.7.8
   A 3'-phosphopolynucleotide + phosphate <-> A 3'-phosphopolynucleotide + ADP  (intracellular)
   Genes: BARCL_0153

22. polyribonucleotide:phosphate guanylyltransferase (MNXR59154_i), EC 2.7.7.8
   A 3'-phosphopolynucleotide + phosphate <-> GDP(2-) + A 3'-phosphopolynucleotide  (intracellular)
   Genes: BARCL_0153

23. GTP:RNA guanylyltransferase (DNA-directed) (MNXR59156_i), EC 2.7.7.48, 2.7.7.6
   A 3'-phosphopolynucleotide + GTP <-> diphosphate(3-) + A 3'-phosphopolynucleotide  (intracellular)
   Genes: BARCL_0515 or BARCL_0893 or BARCL_0894 or BARCL_0913

24. Deoxyadenosine 5'-triphosphate:DNA deoxynucleotidyltransferase (DNA-directed) (MNXR14582_i), EC 2.7.7.7
   diphosphate(3-) + DNA <-> dATP + DNA  (intracellular)
   Genes: BARCL_0006 or BARCL_0007 or BARCL_0132 or BARCL_0176 or BARCL_0561 or BARCL_0679 or BARCL_0761 or BARCL_1344

25. ATP:dADP phosphotransferase (MNXR55765_i), EC 2.7.4.6
   ATP + dADP <-> dATP + ADP  (intracellular)
   Genes: BARCL_0571 or MetaCyc_GC2L_587_MONOMER

26. dATP:pyruvate 2-O-phosphotransferase (MNXR59224_i), EC 2.7.1.40
   pyruvate + dATP <-> H(+) + dADP + phosphoenolpyruvate  (intracellular)
   Genes: BARCL_0571

27. 2'-Deoxyadenosine 5'-diphosphate:oxidized-thioredoxin 2'-oxidoreductase (MNXR55886_i), EC 1.17.4.1
   thioredoxin + ADP <-> thioredoxin disulfide + H2O + dADP  (intracellular)
   Genes: BARCL_1072 or BARCL_1073 or MetaCyc_GC2L_1118_MONOMER or MetaCyc_GC2L_1119_MONOMER

28. ATP:dAMP phosphotransferase (MNXR55198_i), EC 2.7.4.11, 2.7.4.3
   dADP + ADP <-> ATP + dAMP  (intracellular)
   Genes: BARCL_0916

29. ATP:pyruvate 2-O-phosphotransferase (MNXR4545_i), EC 2.7.1.40
   pyruvate + ATP <-> H(+) + ADP + phosphoenolpyruvate  (intracellular)
   Genes: BARCL_0571

30. GTP:pyruvate 2-O-phosphotransferase (MNXR59149_i), EC 2.7.1.40
   H(+) + pyruvate + GTP <-> H(+) + GDP(2-) + phosphoenolpyruvate  (intracellular)
   Genes: BARCL_0571

31. ATP:GMP phosphotransferase (MNXR55568_i), EC 2.7.4.8
   H(+) + GMP(3-) + ATP <-> GDP(2-) + ADP  (intracellular)
   Genes: BARCL_0554 or MetaCyc_GC2L_570_MONOMER

32. ATP:GDP phosphotransferase (MNXR55757_i), EC 2.7.4.6, 2.7.4.8
   H(+) + GTP + ADP <-> ATP + GDP(2-)  (intracellular)
   Genes: BARCL_0571

33. guanosine-3',5'-bis(diphosphate) 3'-diphosphohydrolase (MNXR55843_i), EC 3.1.7.2
   H(+) + guanosine 3',5'-bis(diphosphate) + H2O <-> diphosphate(3-) + GDP(2-)  (intracellular)
   Genes: MetaCyc_GC2L_532_MONOMER

34. GTP phosphohydrolase (MNXR55786_i), EC 3.6.1.15, 3.6.1.3, 3.6.1.5, 3.6.5.-, 3.6.5.1, 3.6.5.2, 3.6.5.3, 3.6.5.4, 3.6.5.5, 3.6.5.6, 3.6.5.n1
   H(+) + H2O + GTP <-> H(+) + GDP(2-) + phosphate  (intracellular)
   Genes: MetaCyc_GC2L_941_MONOMER or MetaCyc_GC2L_980_MONOMER or MetaCyc_GC2L_981_MONOMER

35. Deoxyguanosine 5'-triphosphate:DNA deoxynucleotidyltransferase (DNA-directed) (MNXR14583_i), EC 2.7.7.7
   diphosphate(3-) + DNA <-> dGTP(3-) + DNA  (intracellular)
   Genes: BARCL_0006 or BARCL_0007 or BARCL_0132 or BARCL_0176 or BARCL_0561 or BARCL_0679 or BARCL_0761 or BARCL_1344

36. ATP:dGDP phosphotransferase (MNXR55762_i), EC 2.7.4.6
   H(+) + ATP + dGDP <-> dGTP(3-) + ADP  (intracellular)
   Genes: BARCL_0571 or MetaCyc_GC2L_587_MONOMER

37. dGTP triphosphohydrolase (MNXR3905_i), EC 3.1.5.1
   H2O + dGTP(3-) <-> H(+) + triphosphate(4-) + 2'-deoxyguanosine  (intracellular)
   Genes: BARCL_0672 or MetaCyc_GC2L_692_MONOMER

38. Deoxyguanosine:orthophosphate ribosyltransferase (MNXR4525_i), EC 2.4.2.1, 2.4.2.4
   guanine + 2-deoxy-alpha-D-ribose 1-phosphate(2-) <-> 2'-deoxyguanosine + phosphate  (intracellular)

39. dGTP:pyruvate 2-O-phosphotransferase (MNXR59293_i), EC 2.7.1.40
   pyruvate + dGTP(3-) <-> H(+) + dGDP + phosphoenolpyruvate  (intracellular)
   Genes: BARCL_0571

40. Inosine 5'-triphosphate pyrophosphohydrolase (MNXR3904_i), EC 3.6.1.-, 3.6.1.19, 3.6.1.8
   H2O + ITP(3-) <-> H(+) + diphosphate(3-) + IMP(2-)  (intracellular)
   Genes: BARCL_0057

41. IMP 1,2-hydrolase (decyclizing) (MNXR3099_i), EC 2.1.2.3, 3.5.4.10
   IMP(2-) + H2O <-> 5-formamido-1-(5-phospho-D-ribosyl)imidazole-4-carboxamide(2-)  (intracellular)
   Genes: BARCL_1315 or MetaCyc_GC2L_1367_MONOMER

42. 10-Formyltetrahydrofolate:5'-phosphoribosyl-5-amino-4-imidazolecarboxamide formyltransferase (MNXR588_i), EC 2.1.2.3
   10-formyltetrahydrofolate(2-) + 5-amino-1-(5-phospho-D-ribosyl)imidazole-4-carboxamide(2-) <-> 5-formamido-1-(5-phospho-D-ribosyl)imidazole-4-carboxamide(2-) + (6S)-5,6,7,8-tetrahydrofolate  (intracellular)
   Genes: BARCL_1315 or BARCL_0701 or MetaCyc_GC2L_1367_MONOMER

43. 5-formaminoimidazole-4-carboxamide-1-beta-D-ribofuranosyl 5'-monophosphate synthetase (MNXR589_i), EC 6.3.4.-
   ATP + 5-amino-1-(5-phospho-D-ribosyl)imidazole-4-carboxamide(2-) + formate <-> 5-formamido-1-(5-phospho-D-ribosyl)imidazole-4-carboxamide(2-) + ADP + phosphate  (intracellular)
   Genes: BARCL_1315

44. 10-Formyltetrahydrofolate:5'-phosphoribosylglycinamide formyltransferase (MNXR2551_i), EC 2.1.2.2
   H(+) + N(2)-formyl-N(1)-(5-phospho-D-ribosyl)glycinamide(2-) + (6S)-5,6,7,8-tetrahydrofolate <-> 10-formyltetrahydrofolate(2-) + N(1)-(5-phospho-D-ribosyl)glycinamide(1-)  (intracellular)
   Genes: BARCL_0701 or BARCL_1315 or MetaCyc_GC2L_721_MONOMER

45. 5-Phospho-D-ribosylamine:glycine ligase (ADP-forming) (MNXR4421_i), EC 6.3.4.13
   H(+) + N(1)-(5-phospho-D-ribosyl)glycinamide(1-) + ADP + phosphate <-> glycine + ATP + 5-phosphonato-D-ribosylaminium(1-)  (intracellular)
   Genes: BARCL_0422 or MetaCyc_GC2L_438_MONOMER

46. GTP diphosphohydrolase (diphosphate-forming) (MNXR3897_i), EC 3.5.4.25, 3.6.1.19, 3.6.1.55, 3.6.1.8, 3.6.1.9
   H2O + GTP <-> H(+) + diphosphate(3-) + GMP(3-)  (intracellular)
   Genes: BARCL_0057

47. GMP:diphosphate 5-phospho-alpha-D-ribosyltransferase (MNXR55611_i), EC 2.4.2.22, 2.4.2.7, 2.4.2.8
   guanine + 5-phosphoribosyl diphosphate <-> diphosphate(3-) + GMP(3-)  (intracellular)

48. XTP pyrophosphohydrolase (MNXR3896_i), EC 3.6.1.-, 3.6.1.19
   H(+) + diphosphate(3-) + 5'-xanthylate(2-) <-> XTP(3-) + H2O  (intracellular)
   Genes: BARCL_0057

49. 2'-Deoxyinosine-5'-triphosphate pyrophosphohydrolase (MNXR55792_i), EC 3.6.1.-, 3.6.1.19
   dITP + H2O <-> H(+) + diphosphate(3-) + dIMP  (intracellular)
   Genes: BARCL_0057

50. AMP:diphosphate phospho-D-ribosyltransferase (MNXR54984_i), EC 2.4.2.7, 2.4.2.8
   adenine + 5-phosphoribosyl diphosphate <-> diphosphate(3-) + AMP  (intracellular)

51. 1-(5'-Phosphoribosyl)-5-amino-4-(N-succinocarboxamide)-imidazole AMP-lyase (MNXR515_i), EC 4.3.2.2
   (2S)-2-[5-amino-1-(5-O-phosphonato-beta-D-ribosyl)imidazole-4-carboxamido]succinate <-> 5-amino-1-(5-phospho-D-ribosyl)imidazole-4-carboxamide(2-) + fumarate(2-)  (intracellular)
   Genes: BARCL_0696 or MetaCyc_GC2L_716_MONOMER

52. 1-(5-Phosphoribosyl)-5-amino-4-carboxyimidazole:L-aspartate ligase (ADP-forming) (MNXR4425_i), EC 6.3.2.6
   H(+) + (2S)-2-[5-amino-1-(5-O-phosphonato-beta-D-ribosyl)imidazole-4-carboxamido]succinate + ADP + phosphate <-> ATP + L-aspartate(1-) + 5-amino-1-(5-phosphonato-D-ribosyl)imidazole-4-carboxylate  (intracellular)
   Genes: BARCL_0694 or MetaCyc_GC2L_714_MONOMER

53. 5-carboxyamino-1-(5-phospho-D-ribosyl)imidazole carboxymutase (MNXR591_i), EC 5.4.99.18
   5-amino-1-(5-phosphonato-D-ribosyl)imidazole-4-carboxylate <-> 5-carboxylatoamino-1-(5-O-phosphonato-D-ribosyl)imidazole(3-)  (intracellular)
   Genes: BARCL_1188 or MetaCyc_GC2L_1237_MONOMER

54. ATP:ADP phosphatransferase (MNXR883_i), EC 2.4.2.12, 2.7.4.6, 3.6.4.10
   ATP + ADP <-> ATP + ADP  (intracellular)
   Genes: BARCL_0571

55. ATP:AMP phosphotransferase (MNXR479_i), EC 2.7.4.3
   AMP + ATP <-> 2 ADP  (intracellular)
   Genes: BARCL_0916 or MetaCyc_GC2L_957_MONOMER

56. ATP:IDP phosphotransferase (MNXR55766_i), EC 2.7.4.6
   H(+) + ATP + IDP <-> ITP(3-) + ADP  (intracellular)
   Genes: BARCL_0571

57. guanosine 3'-diphosphate 5'-triphosphate 5'-phosphohydrolase (MNXR55609_i), EC 3.6.1.11, 3.6.1.40
   2 H(+) + guanosine 3',5'-bis(diphosphate) + phosphate <-> H(+) + guanosine 3'-diphosphate 5'-triphosphate + H2O  (intracellular)
   Genes: BARCL_0684 or MetaCyc_GC2L_704_MONOMER

58. ATP:GTP 3'-diphosphotransferase (MNXR55610_i), EC 2.7.6.5
   H(+) + AMP + guanosine 3'-diphosphate 5'-triphosphate <-> ATP + GTP  (intracellular)
   Genes: MetaCyc_GC2L_532_MONOMER

59. ATP:dIDP phosphotransferase (MNXR55758_i), EC 2.7.4.6
   dIDP + ATP <-> dITP + ADP  (intracellular)
   Genes: BARCL_0571

60. ATP phosphohydrolase (MNXR892_i), EC 3.6.3.6
   H2O + ATP <-> H(+) + ADP + phosphate  (intracellular)
   Genes: MetaCyc_GC2L_1025_MONOMER or MetaCyc_GC2L_36_MONOMER

61. Adenosine:phosphate alpha-D-ribosyltransferase (MNXR4522_i), EC 2.4.2.1, 2.4.2.28
   adenosine + phosphate <-> adenine + alpha-D-ribose 1-phosphate(2-)  (intracellular)

62. Deoxyadenosine:orthophosphate ribosyltransferase (MNXR4523_i), EC 2.4.2.1, 2.4.2.4
   adenine + 2-deoxy-alpha-D-ribose 1-phosphate(2-) <-> 2'-deoxyadenosine + phosphate  (intracellular)

63. guanosine:phosphate alpha-D-ribosyltransferase (MNXR4524_i), EC 2.4.2.1, 2.4.2.15
   guanine + alpha-D-ribose 1-phosphate(2-) <-> guanosine + phosphate  (intracellular)

Genes: BARCL_0322, MetaCyc_GC2L_333_MONOMER, BARCL_1146, BARCL_1072, BARCL_1073, BARCL_0540, MetaCyc_GC2L_556_MONOMER, BARCL_0422, MetaCyc_GC2L_438_MONOMER, BARCL_0701, BARCL_1315, MetaCyc_GC2L_721_MONOMER, BARCL_0702, MetaCyc_GC2L_722_MONOMER, MetaCyc_GC2L_1367_MONOMER, BARCL_0696, MetaCyc_GC2L_716_MONOMER, BARCL_0694, MetaCyc_GC2L_714_MONOMER, BARCL_0153, BARCL_0515, BARCL_0893, BARCL_0894, BARCL_0913, BARCL_0006, BARCL_0007, BARCL_0132, BARCL_0176, BARCL_0561, BARCL_0679, BARCL_0761, BARCL_1344, BARCL_0571, MetaCyc_GC2L_587_MONOMER, MetaCyc_GC2L_1118_MONOMER, MetaCyc_GC2L_1119_MONOMER, BARCL_0916, MetaCyc_GC2L_957_MONOMER, BARCL_0225, MetaCyc_GC2L_231_MONOMER, BARCL_1090, MetaCyc_GC2L_1136_MONOMER, BARCL_1086, BARCL_1325, MetaCyc_GC2L_1132_MONOMER, BARCL_0554, MetaCyc_GC2L_570_MONOMER, BARCL_0684, MetaCyc_GC2L_704_MONOMER, BARCL_0691, BARCL_0692, BARCL_0693, MetaCyc_GC2L_711_MONOMER, MetaCyc_GC2L_712_MONOMER, BARCL_0057, BARCL_0672, MetaCyc_GC2L_692_MONOMER, BARCL_1189, MetaCyc_GC2L_1238_MONOMER, BARCL_1188, MetaCyc_GC2L_1237_MONOMER, MetaCyc_GC2L_532_MONOMER, MetaCyc_GC2L_204_MONOMER, MetaCyc_GC2L_1025_MONOMER, MetaCyc_GC2L_36_MONOMER, MetaCyc_GC2L_941_MONOMER, MetaCyc_GC2L_980_MONOMER, MetaCyc_GC2L_981_MONOMER